Chlorocyclohexane and chlorobenzene degradation in Neisseria elongata
Subsystem of 495.30 (emmamglass/ProbioticsAndWomensHealth), a genome-scale metabolic model of Neisseria elongata. It holds 6 reactions and 3 genes.
The model file names no subsystems; reactions are grouped by the subsystem or pathway that their identifiers have in BiGG, VMH, KEGG or MetaCyc, so a group may be only a fragment of its pathway.
Identifiers like ssa:SSA_1584 are KEGG genes, often of other species, which seem to stand in for this genome's matching genes.

1. rxn03706, EC 1.13.11.2
   4-Chlorocatechol + O2 => 5-Chloro-2-hydroxymuconic semialdehyde + H+  (cytosol)
   Genes: ssa:SSA_1584

2. 4-carboxymethylenebut-2-en-4-olide lactonohydrolase, EC 3.1.1.45
   trans-4-Carboxymethylenebut-2-en-4-olide + H2O <=> Maleylacetate + H+  (cytosol)
   Genes: llu:AKJ09_01258 or scn:Solca_0107

3. 4-Carboxymethylenebut-2-en-4-olide lactonohydrolase, EC 3.1.1.45
   4-Carboxymethylenebut-2-en-4-olide + H2O <=> H+ + Maleylacetate  (cytosol)
   Genes: llu:AKJ09_01258 or scn:Solca_0107

4. 4-carboxymethylenebut-2-en-4-olide lactonohydrolase, EC 3.1.1.45
   2,5-Dichloro-carboxymethylenebut-2-en-4-olide + H2O => 2,5-Dichloro-4-oxohex-2-enedioate + H+  (cytosol)
   Genes: llu:AKJ09_01258 or scn:Solca_0107

5. 2,3,5-trichlorodienelactone lactonohydrolase, EC 3.1.1.45
   2,3,5-Trichlorodienelactone + H2O => 2,3,5-Trichloromaleylacetate + H+  (cytosol)
   Genes: llu:AKJ09_01258 or scn:Solca_0107

6. Protoanemonin lactonohydrolase, EC 3.1.1.45
   Protoanemonin + H2O <=> cis-Acetylacrylate + H+  (cytosol)
   Genes: llu:AKJ09_01258 or scn:Solca_0107

Genes: ssa:SSA_1584, llu:AKJ09_01258, scn:Solca_0107